One subsystem of AGORA2 Eubacterium limosum KIST612, a genome-scale metabolic model of Eubacterium limosum KIST612, version 2.01: 11 reactions and 11 genes.

1. acyl-carrier protein synthase, EC 2.7.8.7
   apoprotein + CoA => acyl carrier protein + H+ + adenosine 3,5-bismonophosphate(4-)  (cytosol)
   Genes: g.3647.peg.3
   MetaNetX MNXR81542

2. Pantothenate Kinase, EC 2.7.1.33
   ATP + (R)-Pantothenate => D-4-Phosphopantothenate + ADP + H+  (cytosol)
   Genes: 903814.3.3509_9.peg
   Rhea 16376; KEGG R03018; MetaNetX MNXR103050

3. Phosphopantothenate-Cysteine Ligase, EC 6.3.2.-, 6.3.2.5
   D-4-Phosphopantothenate + ATP + L-cysteine => N-((R)-4-Phosphopantothenoyl)-L-cysteine + AMP + H+ + Diphosphate  (cytosol)
   Genes: 903814.3.peg.2082
   Rhea 25159; KEGG R04230; MetaNetX MNXR103120

4. Phosphopantothenoylcysteine Decarboxylase, EC 4.1.1.36
   N-((R)-4-Phosphopantothenoyl)-L-cysteine + H+ => CO2 + Pantetheine 4-phosphate  (cytosol)
   Genes: 903814.3.2082.peg or 903814.3.3656.peg
   Rhea 16796; KEGG R03269; MetaNetX MNXR103098

5. Phosphopantetheine Adenylyltransferase (Ec 2.7.7.3)
   ATP + H+ + Pantetheine 4-phosphate => Dephospho-CoA + Diphosphate  (cytosol)
   Genes: 903814.3.3061_15.peg
   MetaNetX MNXR4514

6. Dephospho Coenzyme A Kinase, EC 2.7.1.24
   ATP + Dephospho-CoA => ADP + CoA + H+  (cytosol)
   Genes: 903814.3.878_12.peg
   Rhea 18248; KEGG R00130; MetaNetX MNXR97762

7. ATP:Pantothenate 4-Phosphotransferase, EC 2.7.1.33
   ATP + pantetheine <=> ADP + H+ + Pantetheine 4-phosphate  (cytosol)
   Genes: 903814.3.3509_9.peg
   MetaNetX MNXR5843

8. (R)-4-Phosphopantothenate:L-Cysteine Ligase Ec:6.3.2.5
   D-4-Phosphopantothenate + CTP + L-cysteine => N-((R)-4-Phosphopantothenoyl)-L-cysteine + CMP + H+ + Diphosphate  (cytosol)
   Genes: 903814.3.2082.peg
   MetaNetX MNXR4400

9. 2 dehydropantoate formaldehyde lyase 3 methyl 2 oxobutanoate forming
   2-Dehydropantoate <=> 3-methyl-2-oxobutanoate + formaldehyde  (cytosol)
   Genes: g.3647.peg.942 or g.3647.peg.927
   MetaNetX MNXR7147

10. 3-methyl-2-oxobutanoate hydroxymethyltransferase, EC 2.1.2.11
   3-methyl-2-oxobutanoate + H2O + 5,10-Methylenetetrahydrofolate => 2-Dehydropantoate + 5,6,7,8-Tetrahydrofolate  (cytosol)
   Genes: 903814.3.3414.peg
   MetaNetX MNXR3626

11. 2-dehydropantoate 2-reductase, EC 1.1.1.169
   2-Dehydropantoate + H+ + NADPH => NADP+ + (R)-Pantoate  (cytosol)
   Genes: 903814.3.2110.peg

Subsystem: CoA synthesis